OptFlux repository model iLB1027_lipid: Amino acid metabolism: Glycine, Serine and Threonine metabolism
Organism: an organism that the file does not name
6 reactions and 8 genes.
The model file names no subsystems; reactions are grouped by the subsystem or pathway that their identifiers have in BiGG, VMH, KEGG or MetaCyc, so a group may be only a fragment of its pathway.

reaction | equation | compartment | EC | gene rule | PMID
HSDH_m: homoserine dehydrogenase | L-Aspartate 4-semialdehyde + NADH + H+ <-> L-Homoserine + NAD+ | mitochondrion | 1.1.1.3 | G_308798 | -
SERA_m: 3 phosphoglycerate oxidoreducatase; NAD dependent | 3-Phospho-D-glycerate + NAD+ <-> 3-Phosphonooxypyruvate + NADH + H+ | mitochondrion | - | G_308015 or G_305962 | -
PSAT_m: phosphoserine aminotransferase | L-Glutamate + 3-Phosphonooxypyruvate <-> O-Phospho-L-serine + 2-Oxoglutarate | mitochondrion | 2.6.1.52 | G_308917 | -
PSP_m: phosphoserine phosphatase | O-Phospho-L-serine + H2O -> Phosphate + L-Serine | mitochondrion | 3.1.3.3 | G_305647 | -
SAL_m: L-serine deaminase | L-Serine <-> NH4+ + Pyruvate | mitochondrion | - | G_311078 or G_307855 | -
THRA_m: threonine aldolase | Glycine + Acetaldehyde <-> L-Threonine | mitochondrion | 4.1.2.48, 4.1.2.5 | G_307179 | -

Genes: G_305647, G_308798, G_308015, G_305962, G_308917, G_311078, G_307855, G_307179